342617.7 (emmamglass/PATHGENN): Porphyrin and chlorophyll metabolism
Organism: Streptococcus agalactiae CJB111
10 reactions and 10 genes.
The model file names no subsystems; reactions are grouped by the subsystem or pathway that their identifiers have in BiGG, VMH, KEGG or MetaCyc, so a group may be only a fragment of its pathway.
The model names genes by KEGG entries, such as bpl:BURPS1106A_1037. These are probably homologs, not this organism's own genes.

- Nicotinate ribonucleotide + Dimethylbenzimidazole <-> Niacin + alpha-Ribazole 5'-phosphate + H+ in the cytosol. CobT (EC 2.4.2.21), encoded by bpl:BURPS1106A_1037 or bpsa:BBU_1201.
- Cobalt-precorrin 8 <-> Cobyrinate + H+ in the cytosol. precorrin-8X methylmutase (EC 5.4.1.2, 5.4.99.60), encoded by gei:GEI7407_2575.
- Precorrin 8 + 3 H+ <-> Hydrogenobyrinate in the cytosol. Precorrin 8X 11,12-methylmutase (EC 5.4.1.2, 5.4.99.61), encoded by gei:GEI7407_2575.
- Adenosyl cobyrinate diamide + 4 H2O + 4 ATP + 4 L-Glutamine <-> Adenosylcobyric acid + 4 ADP + 4 Phosphate + 4 L-Glutamate + 4 H+ in the cytosol. adenosylcobyric acid synthase (glutamine-hydrolysing) (EC 6.3.5.10), encoded by metf:CFE53_05520.
- Cobalt-precorrin 5B + S-Adenosyl-L-methionine <-> Cobalt-precorrin 6 + S-Adenosyl-homocysteine + H+ in the cytosol. S-Adenosyl-L-Methionine:Cobalt-Precorrin-5B (C1)-Methyltransferase (EC 2.1.1.195), encoded by fpr:FP2_02770 or fpa:FPR_29210 or pth:PTH_0951.
- UroporphyrinogenIII + 2 S-Adenosyl-L-methionine <-> 2 S-Adenosyl-homocysteine + H+ + Precorrin 2 in the cytosol. Uroporphyrinogen Methyltransferase (EC 2.1.1.107), encoded by tig:THII_0982.
- Precorrin 2 + NAD <-> Sirohydrochlorin + NADH + 2 H+ in the cytosol. S-Adenosyl-L-methionine:uroporphyrin-III C-methyltransferase (EC 1.3.1.76), encoded by tig:THII_0982.
- Fe2+ + Sirohydrochlorin <-> Siroheme + 2 H+ in the cytosol. Sirohydrochlorin Ferrochelatase (EC 4.99.1.4), encoded by tig:THII_0982.
- Co2+ + Sirohydrochlorin <-> Cobalt-precorrin 2 + 2 H+ in the cytosol. Anaerobic Cobalt Chelatase (EC 4.99.1.3), encoded by kal:KALB_1452.
- CoproporphyrinogenIII + 2 S-Adenosyl-L-methionine <-> ProtoporphyrinogenIX + 2 5'-Deoxyadenosine + 2 CO2 + 2 L-Methionine in the cytosol. Coproporphyrinogen-Iii:S-Adenosyl-L-Methionine Oxidoreductase(Decarboxylating) (EC 1.3.98.3, 1.3.99.22), encoded by bwh:A9C19_05950.